Microbial metabolism in diverse environments - Bradyrhizobium sp. NDS-1
KEGG pathway bran01120
Organism: Bradyrhizobium sp. NDS-1 (Prokaryotes > Bacteria > Alphaproteobacteria > Bradyrhizobium)
Derived from the reference map by orthology, which does not show that the pathway is active here.
Only part of this genome's gene assignments is listed here.
Class: Pathway map

[Pentose phosphate pathway, oxidative phase, glucose-6P => ribulose-5P (module M00006, complete in this genome)]
1. beta-D-Glucose 6-phosphate <=> D-Glucono-1,5-lactone 6-phosphate. beta-D-Glucose 6-phosphate + NADP+ <=> D-Glucono-1,5-lactone 6-phosphate + NADPH + H+ (R02736, EC 1.1.1.363, 1.1.1.49). Catalysed by glucose-6-phosphate 1-dehydrogenase: zwf (RX330_30260). Alternatively: beta-D-Glucose 6-phosphate + NAD+ <=> D-Glucono-1,5-lactone 6-phosphate + NADH + H+ (R10907, EC 1.1.1.363). Catalysed by glucose-6-phosphate 1-dehydrogenase: zwf.
2. D-Glucono-1,5-lactone 6-phosphate <=> 6-Phospho-D-gluconate. D-Glucono-1,5-lactone 6-phosphate + H2O <=> 6-Phospho-D-gluconate (R02035, EC 3.1.1.31). Catalysed by 6-phosphogluconolactonase: pgl (RX330_30265).
3. 6-Phospho-D-gluconate <=> D-Ribulose 5-phosphate. 6-Phospho-D-gluconate + NADP+ <=> D-Ribulose 5-phosphate + CO2 + NADPH + H+ (R01528, EC 1.1.1.44). Catalysed by 6-phosphogluconate dehydrogenase: gnd (RX330_30255). Alternatively: 6-Phospho-D-gluconate + NAD+ <=> D-Ribulose 5-phosphate + CO2 + NADH + H+ (R10221, EC 1.1.1.343). Catalysed by 6-phosphogluconate dehydrogenase: gnd.

[Pentose phosphate pathway, non-oxidative phase, fructose-6P => ribose-5P (module M00007, complete in this genome)]
1. D-Fructose 6-phosphate + D-Glyceraldehyde 3-phosphate <=> D-Erythrose 4-phosphate + D-Xylulose 5-phosphate (R01067, EC 2.2.1.1). Catalysed by transketolase: tkt (RX330_28645).
2. D-Erythrose 4-phosphate + D-Fructose 6-phosphate <=> Sedoheptulose 7-phosphate + D-Glyceraldehyde 3-phosphate. Reaction R08575.
3. Sedoheptulose 7-phosphate + D-Glyceraldehyde 3-phosphate <=> D-Ribose 5-phosphate + D-Xylulose 5-phosphate (R01641, EC 2.2.1.1). Catalysed by transketolase: tkt.
4. D-Xylulose 5-phosphate <=> D-Ribulose 5-phosphate. Reaction R01529.
5. D-Ribulose 5-phosphate <=> D-Ribose 5-phosphate. D-Ribose 5-phosphate <=> D-Ribulose 5-phosphate (R01056, EC 5.3.1.6). Catalysed by ribose 5-phosphate isomerase A: rpiA (RX330_23515); ribose 5-phosphate isomerase B: rpiB (RX330_22155).

[Assimilatory sulfate reduction, sulfate => H2S (module M00176, complete in this genome)]
1. Sulfate <=> Adenylyl sulfate. ATP + Sulfate <=> Diphosphate + Adenylyl sulfate (R00529, EC 2.7.7.4). Catalysed by bifunctional enzyme CysN/CysC: cysC (RX330_01260), cysC (RX330_32130); sulfate adenylyltransferase subunit 2: cysD (RX330_01265), cysD (RX330_32125).
2. Adenylyl sulfate <=> 3'-Phosphoadenylyl sulfate. ATP + Adenylyl sulfate <=> ADP + 3'-Phosphoadenylyl sulfate (R00509, EC 2.7.1.25). Catalysed by bifunctional enzyme CysN/CysC: cysC.
3. 3'-Phosphoadenylyl sulfate <=> Sulfite. Reaction R02021.
4. Sulfite <=> Hydrogen sulfide. Reaction R00858 or R00859.

[CAM (Crassulacean acid metabolism), dark (module M00168, complete in this genome)]
1. Phosphoenolpyruvate + CO2 <=> Oxaloacetate. Orthophosphate + Oxaloacetate <=> H2O + Phosphoenolpyruvate + CO2 (R00345, EC 4.1.1.31). Catalysed by phosphoenolpyruvate carboxylase: ppc (RX330_26525).
2. Oxaloacetate <=> (S)-Malate. (S)-Malate + NAD+ <=> Oxaloacetate + NADH + H+ (R00342, EC 1.1.1.37). Catalysed by malate dehydrogenase: mdh (RX330_01895).

[Reductive pentose phosphate cycle (Calvin cycle) (module M00165, partly present)]
1. CO2 + D-Ribulose 1,5-bisphosphate <=> 3-Phospho-D-glycerate. D-Ribulose 1,5-bisphosphate + CO2 + H2O <=> 2 3-Phospho-D-glycerate (R00024, EC 4.1.1.39). Catalysed by ribulose-bisphosphate carboxylase small chain: RX330_28630.
2. 3-Phospho-D-glycerate <=> 3-Phospho-D-glyceroyl phosphate. Reaction R01512.
3. 3-Phospho-D-glyceroyl phosphate <=> D-Glyceraldehyde 3-phosphate. D-Glyceraldehyde 3-phosphate + Orthophosphate + NAD+ <=> 3-Phospho-D-glyceroyl phosphate + NADH + H+ (R01061, EC 1.2.1.12). Catalysed by glyceraldehyde 3-phosphate dehydrogenase (phosphorylating): gap (RX330_31900).
4. D-Glyceraldehyde 3-phosphate <=> Glycerone phosphate (R01015, EC 5.3.1.1). Catalysed by triosephosphate isomerase (TIM): tpiA (RX330_18570).
5. D-Glyceraldehyde 3-phosphate + Glycerone phosphate <=> D-Fructose 1,6-bisphosphate. D-Fructose 1,6-bisphosphate <=> Glycerone phosphate + D-Glyceraldehyde 3-phosphate (R01068, EC 4.1.2.13). Catalysed by fructose-bisphosphate aldolase, class II: fba (RX330_28640), fba (RX330_31910).
6. D-Fructose 1,6-bisphosphate <=> D-Fructose 6-phosphate. D-Fructose 1,6-bisphosphate + H2O <=> D-Fructose 6-phosphate + Orthophosphate (R00762, EC 3.1.3.11). Catalysed by fructose-1,6-bisphosphatase II / sedoheptulose-1,7-bisphosphatase: glpX (RX330_20790).
7. D-Fructose 6-phosphate + D-Glyceraldehyde 3-phosphate <=> D-Erythrose 4-phosphate + D-Xylulose 5-phosphate. Reaction R01067 (tkt), as in step 1 of module M00007.
8. D-Erythrose 4-phosphate + Glycerone phosphate <=> Sedoheptulose 1,7-bisphosphate. Sedoheptulose 1,7-bisphosphate <=> Glycerone phosphate + D-Erythrose 4-phosphate (R01829, EC 4.1.2.13). Catalysed by fructose-bisphosphate aldolase, class II: fba.
9. From the product of step 7: D-Erythrose 4-phosphate + D-Fructose 6-phosphate <=> Sedoheptulose 7-phosphate + D-Glyceraldehyde 3-phosphate. Reaction R08575.
10. From the product of step 8: Sedoheptulose 1,7-bisphosphate <=> Sedoheptulose 7-phosphate. Sedoheptulose 1,7-bisphosphate + H2O <=> Sedoheptulose 7-phosphate + Orthophosphate (R01845, EC 3.1.3.11, 3.1.3.37). Catalysed by fructose-1,6-bisphosphatase II / sedoheptulose-1,7-bisphosphatase: glpX.
11. Sedoheptulose 7-phosphate + D-Glyceraldehyde 3-phosphate <=> D-Ribose 5-phosphate + D-Xylulose 5-phosphate. Reaction R01641 (tkt), as in step 3 of module M00007.
12. D-Ribose 5-phosphate <=> D-Ribulose 5-phosphate. Reaction R01056 (rpiA, rpiB), as in step 5 of module M00007.
13. From the product of step 11: D-Xylulose 5-phosphate <=> D-Ribulose 5-phosphate. Reaction R01529.
14. D-Ribulose 5-phosphate <=> D-Ribulose 1,5-bisphosphate. Reaction R01523.

[Dimethylsulfoniopropionate (DMSP) degradation, demethylation pathway, DMSP => methanethiol (module M00990, partly present)]
1. S,S-Dimethyl-beta-propiothetin <=> 3-(Methylthio)propanoate. Reaction R10333.
2. 3-(Methylthio)propanoate <=> 3-(Methylthio)propanoyl-CoA. ATP + 3-(Methylthio)propanoate + CoA <=> AMP + Diphosphate + 3-(Methylthio)propanoyl-CoA (R10820, EC 6.2.1.44). Catalysed by 3-(methylthio)propionyl---CoA ligase: RX330_20195.
3. 3-(Methylthio)propanoyl-CoA <=> 3-(Methylthio)acryloyl-CoA. 3-(Methylthio)propanoyl-CoA + Acceptor <=> 3-(Methylthio)acryloyl-CoA + Reduced acceptor (R11130, EC 1.3.99.41). Catalysed by 3-(methylsulfanyl)propanoyl-CoA dehydrogenase: RX330_03815, RX330_28235.
4. 3-(Methylthio)acryloyl-CoA <=> Methanethiol + Acetaldehyde. Reaction R10936.

[Further reactions]
  Acetyl-CoA <=> Malonyl-CoA. ATP + Acetyl-CoA + HCO3- <=> ADP + Orthophosphate + Malonyl-CoA (R00742, EC 6.4.1.2). Catalysed by acetyl-CoA carboxylase carboxyl transferase subunit beta: accD (RX330_00405).
  Succinate <=> Fumarate. Quinone + Succinate <=> Hydroquinone + Fumarate (R02164, EC 1.3.5.1). Catalysed by succinate dehydrogenase flavoprotein subunit: sdhA (RX330_01600); succinate dehydrogenase membrane anchor subunit: sdhD (RX330_01605).
  Fumarate <=> (S)-Malate. (S)-Malate <=> Fumarate + H2O (R01082, EC 4.2.1.2). Catalysed by fumarate hydratase, class I: RX330_13955; fumarate hydratase, class II: fumC (RX330_07510).
  Catechol <=> 2-Hydroxymuconate semialdehyde. Catechol + Oxygen <=> 2-Hydroxymuconate semialdehyde (R00816, EC 1.13.11.2). Catalysed by catechol 2,3-dioxygenase: RX330_34840.
  4-Methylcatechol <=> 2-Hydroxy-5-methyl-cis,cis-muconic semialdehyde. 4-Methylcatechol + Oxygen <=> 2-Hydroxy-5-methyl-cis,cis-muconic semialdehyde (R05295, EC 1.13.11.2). Catalysed by catechol 2,3-dioxygenase: RX330_34840.
  Pyruvate <=> Phosphoenolpyruvate. ATP + Pyruvate + Orthophosphate <=> AMP + Phosphoenolpyruvate + Diphosphate (R00206, EC 2.7.9.1). Catalysed by pyruvate, orthophosphate dikinase: ppdK (RX330_09610).
  Succinate <=> Succinyl-CoA. ATP + Succinate + CoA <=> ADP + Orthophosphate + Succinyl-CoA (R00405, EC 6.2.1.5). Catalysed by succinyl-CoA synthetase alpha subunit: sucD (RX330_01910); succinyl-CoA synthetase beta subunit: sucC (RX330_01900).
  2-Oxoglutarate <=> L-Glutamate. L-Glutamate + NADP+ + H2O <=> 2-Oxoglutarate + Ammonia + NADPH + H+ (R00248, EC 1.4.1.13). Catalysed by glutamate synthase (NADPH) large chain: gltB (RX330_04895), gltB (RX330_10015).
  Glutaryl-CoA <=> Crotonoyl-CoA. Glutaryl-CoA + Electron-transferring flavoprotein <=> Crotonoyl-CoA + Reduced electron-transferring flavoprotein + CO2 (R02488, EC 1.3.8.6). Catalysed by glutaryl-CoA dehydrogenase: RX330_28410.
  Glycine <=> L-Serine. 5,10-Methylenetetrahydrofolate + Glycine + H2O <=> Tetrahydrofolate + L-Serine (R00945, EC 2.1.2.1). Catalysed by glycine hydroxymethyltransferase: glyA (RX330_17620).
  2-Phospho-D-glycerate <=> Phosphoenolpyruvate. 2-Phospho-D-glycerate <=> Phosphoenolpyruvate + H2O (R00658, EC 4.2.1.11). Catalysed by enolase 1/2/3: eno (RX330_18620).
  trans-Cinnamate <=> cis-3-(3-Carboxyethenyl)-3,5-cyclohexadiene-1,2-diol. trans-Cinnamate + Oxygen + NADH + H+ <=> cis-3-(3-Carboxyethenyl)-3,5-cyclohexadiene-1,2-diol + NAD+ (R06783, EC 1.14.12.19). Catalysed by 3-phenylpropionate/trans-cinnamate dioxygenase ferredoxin reductase component: RX330_27075.
  Phenylacetic acid <=> Phenylacetyl-CoA. ATP + Phenylacetic acid + CoA <=> AMP + Diphosphate + Phenylacetyl-CoA (R02539, EC 6.2.1.30). Catalysed by phenylacetate-CoA ligase: paaK (RX330_26785).
  Phenylacetyl-CoA <=> 2-(1,2-Epoxy-1,2-dihydrophenyl)acetyl-CoA. Phenylacetyl-CoA + Oxygen + NADPH + H+ <=> 2-(1,2-Epoxy-1,2-dihydrophenyl)acetyl-CoA + H2O + NADP+ (R09838, EC 1.14.13.149). Catalysed by ring-1,2-phenylacetyl-CoA epoxidase subunit PaaA: paaA (RX330_26815); ring-1,2-phenylacetyl-CoA epoxidase subunit PaaB: paaB (RX330_26810); ring-1,2-phenylacetyl-CoA epoxidase subunit PaaC: paaC (RX330_26805); ring-1,2-phenylacetyl-CoA epoxidase subunit PaaD: paaD (RX330_26800); ring-1,2-phenylacetyl-CoA epoxidase subunit PaaE: paaE (RX330_26795).
  3-Oxoadipyl-CoA <=> Succinyl-CoA. Succinyl-CoA + Acetyl-CoA <=> CoA + 3-Oxoadipyl-CoA (R00829, EC 2.3.1.174). Catalysed by 3-oxoadipyl-CoA thiolase: pcaF (RX330_35330).
  Acetyl phosphate <=> Acetyl-CoA. Acetyl-CoA + Orthophosphate <=> CoA + Acetyl phosphate (R00230, EC 2.3.1.8). Catalysed by phosphate acetyltransferase: RX330_28205.
  10-Formyltetrahydrofolate <=> 5,10-Methenyltetrahydrofolate. 5,10-Methenyltetrahydrofolate + H2O <=> 10-Formyltetrahydrofolate + H+ (R01655, EC 3.5.4.9). Catalysed by methylenetetrahydrofolate dehydrogenase (NADP+) / methenyltetrahydrofolate cyclohydrolase: folD (RX330_01425).
  5,10-Methenyltetrahydrofolate <=> 5,10-Methylenetetrahydrofolate. 5,10-Methylenetetrahydrofolate + NADP+ <=> 5,10-Methenyltetrahydrofolate + NADPH (R01220, EC 1.5.1.5). Catalysed by methylenetetrahydrofolate dehydrogenase (NADP+) / methenyltetrahydrofolate cyclohydrolase: folD.
  5,10-Methylenetetrahydrofolate <=> 5-Methyltetrahydrofolate. 5-Methyltetrahydrofolate + NAD+ <=> 5,10-Methylenetetrahydrofolate + NADH + H+ (R07168, EC 1.5.1.54). Catalysed by methylenetetrahydrofolate reductase (NADH): metF (RX330_32420).
  (2R)-3-Sulfolactate <=> 3-Sulfopyruvate. (2R)-3-Sulfolactate + NAD+ <=> 3-Sulfopyruvate + NADH + H+ (R07136, EC 1.1.1.37). Catalysed by malate dehydrogenase: mdh.
  L-Aspartate 4-semialdehyde <=> L-2,4-Diaminobutanoate. L-Glutamate + L-Aspartate 4-semialdehyde <=> 2-Oxoglutarate + L-2,4-Diaminobutanoate (R06977, EC 2.6.1.76). Catalysed by diaminobutyrate-2-oxoglutarate transaminase: ectB (RX330_11805).
  3,4-Dihydroxyphenylacetate <=> 2-Hydroxy-5-carboxymethylmuconate semialdehyde. 3,4-Dihydroxyphenylacetate + Oxygen <=> 2-Hydroxy-5-carboxymethylmuconate semialdehyde (R03303, EC 1.13.11.15). Catalysed by 3,4-dihydroxyphenylacetate 2,3-dioxygenase: hpaD (RX330_28435).
  2-Hydroxy-5-carboxymethylmuconate semialdehyde <=> 5-Carboxymethyl-2-hydroxymuconate. 2-Hydroxy-5-carboxymethylmuconate semialdehyde + NAD+ + H2O <=> 5-Carboxymethyl-2-hydroxymuconate + NADH + H+ (R04418, EC 1.2.1.60). Catalysed by 5-carboxymethyl-2-hydroxymuconic-semialdehyde dehydrogenase: hpaE (RX330_26465).
  2-Dehydro-3-deoxy-6-phospho-D-gluconate <=> Pyruvate + D-Glyceraldehyde 3-phosphate. 2-Dehydro-3-deoxy-6-phospho-D-gluconate <=> D-Glyceraldehyde 3-phosphate + Pyruvate (R05605, EC 4.1.2.14). Catalysed by 2-dehydro-3-deoxyphosphogluconate aldolase / (4S)-4-hydroxy-2-oxoglutarate aldolase: eda (RX330_22710).
  Oxaloacetate <=> Phosphoenolpyruvate. ATP + Oxaloacetate <=> ADP + Phosphoenolpyruvate + CO2 (R00341, EC 4.1.1.49). Catalysed by phosphoenolpyruvate carboxykinase (ATP): RX330_03755.
  Nitrite <=> Nitrate. Nitrite + Acceptor + H2O <=> Nitrate + Reduced acceptor (R00798, EC 1.7.99.-). Catalysed by nitrate reductase (cytochrome): napA (RX330_31030).
  Nitrite <=> Nitric oxide. Nitric oxide + H2O + Ferricytochrome c <=> Nitrite + Ferrocytochrome c + H+ (R00783, EC 1.7.2.1). Catalysed by nitrite reductase (NO-forming): nirK (RX330_31250).
  Nitrite <=> Nitric oxide. Nitric oxide + H2O + Oxidized azurin <=> Nitrite + Reduced azurin + H+ (R00785, EC 1.7.2.1). Catalysed by nitrite reductase (NO-forming): nirK.
  Thiosulfate <=> Sulfate. Thiosulfate + 5 H2O + 8 Ferricytochrome c <=> 2 Sulfate + 8 Ferrocytochrome c + 10 H+ (R10151). Catalysed by L-cysteine S-thiosulfotransferase: soxX (RX330_27575), soxX (RX330_34865); sulfur-oxidizing protein SoxY: RX330_08715, RX330_27580, soxY (RX330_34870); sulfur-oxidizing protein SoxZ: soxZ (RX330_27585), soxZ (RX330_34875).
  Acetaldehyde <=> Acetate. Acetaldehyde + NADP+ + H2O <=> Acetate + NADPH + H+ (R00711, EC 1.2.1.-). Catalysed by aldehyde dehydrogenase: adh (RX330_18650).
  Acetylene <=> Ethylene. Acetylene + Reduced ferredoxin + 2 H+ + ATP + H2O <=> Ethylene + Oxidized ferredoxin + ADP + Orthophosphate (R05496, EC 1.18.6.1). Catalysed by nitrogenase molybdenum-iron protein alpha chain: nifD (RX330_09965); nitrogenase iron protein NifH: nifH (RX330_10445).
  Fumarate + Acetoacetate <=> 4-Fumarylacetoacetate. Acetoacetate + Fumarate <=> 4-Fumarylacetoacetate + H2O (R01364, EC 3.7.1.2). Catalysed by fumarylacetoacetase: fahA (RX330_02445).
  Pyruvate <=> Phosphoenolpyruvate. ATP + Pyruvate <=> ADP + Phosphoenolpyruvate (R00200, EC 2.7.1.40). Catalysed by pyruvate kinase: pyk (RX330_31485).
  Phosphoenolpyruvate <=> 3-Phosphonopyruvate (R00661, EC 5.4.2.9). Catalysed by phosphoenolpyruvate phosphomutase: aepX (RX330_10265).
  Pyruvate <=> Acetyl-CoA. Pyruvate + CoA + NAD+ <=> Acetyl-CoA + CO2 + NADH + H+ (R00209, EC 1.2.1.104). Catalysed by pyruvate dehydrogenase E1 component subunit alpha: pdhA (RX330_18655); dihydrolipoyl dehydrogenase: lpdA (RX330_01930), lpdA (RX330_18685); pyruvate dehydrogenase E2 component (dihydrolipoyllysine-residue acetyltransferase): RX330_18675.
  L-Glutamate <=> L-Glutamine. 2 L-Glutamate + NADP+ <=> L-Glutamine + 2-Oxoglutarate + NADPH + H+ (R00114, EC 1.4.1.13). Catalysed by glutamate synthase (NADPH) large chain: gltB.
  2-Oxoglutarate <=> Succinyl-CoA. 2-Oxoglutarate + CoA + NAD+ <=> Succinyl-CoA + CO2 + NADH + H+ (R08549, EC 1.2.1.105). Catalysed by dihydrolipoyl dehydrogenase: lpdA; 2-oxoglutarate dehydrogenase E2 component (dihydrolipoamide succinyltransferase): odhB (RX330_01920).
  L-Glutamate <=> L-Glutamyl-tRNA(Glu). tRNA(Glu) + L-Glutamate + ATP <=> L-Glutamyl-tRNA(Glu) + Diphosphate + AMP (R05578, EC 6.1.1.17). Catalysed by glutamyl-tRNA synthetase: gltX (RX330_18455).
  5-Aminolevulinate <=> Porphobilinogen. 2 5-Aminolevulinate <=> Porphobilinogen + 2 H2O (R00036, EC 4.2.1.24). Catalysed by porphobilinogen synthase: hemB (RX330_17595).
  Porphobilinogen <=> Hydroxymethylbilane. 4 Porphobilinogen + H2O <=> Hydroxymethylbilane + 4 Ammonia (R00084, EC 2.5.1.61). Catalysed by hydroxymethylbilane synthase: hemC (RX330_08920).
  Uroporphyrinogen III <=> Precorrin 2. 2 S-Adenosyl-L-methionine + Uroporphyrinogen III <=> 2 S-Adenosyl-L-homocysteine + Precorrin 2 (R03194, EC 2.1.1.107). Catalysed by uroporphyrin-III C-methyltransferase / precorrin-2 dehydrogenase / sirohydrochlorin ferrochelatase: cysG (RX330_32120); uroporphyrin-III C-methyltransferase: cobA (RX330_24955).
  Precorrin 2 <=> Sirohydrochlorin. Precorrin 2 + NAD+ <=> Sirohydrochlorin + NADH + H+ (R03947, EC 1.3.1.76). Catalysed by uroporphyrin-III C-methyltransferase / precorrin-2 dehydrogenase / sirohydrochlorin ferrochelatase: cysG.
  D-Ribose 5-phosphate <=> 5-Phospho-alpha-D-ribose 1-diphosphate. ATP + D-Ribose 5-phosphate <=> AMP + 5-Phospho-alpha-D-ribose 1-diphosphate (R01049, EC 2.7.6.1). Catalysed by ribose-phosphate pyrophosphokinase: RX330_05870.
  L-Serine <=> 5,10-Methylenetetrahydromethanopterin. L-Serine + 5,6,7,8-Tetrahydromethanopterin <=> 5,10-Methylenetetrahydromethanopterin + Glycine + H2O (R09099, EC 2.1.2.1). Catalysed by glycine hydroxymethyltransferase: glyA.
  Homogentisate <=> 4-Maleylacetoacetate. Homogentisate + Oxygen <=> 4-Maleylacetoacetate (R02519, EC 1.13.11.5). Catalysed by homogentisate 1,2-dioxygenase: hmgA (RX330_02440).
  4-Maleylacetoacetate <=> 4-Fumarylacetoacetate (R03181, EC 5.2.1.2). Catalysed by maleylacetoacetate isomerase: maiA (RX330_03505).
  2,5-Dihydroxybenzoate <=> Maleylpyruvate. 2,5-Dihydroxybenzoate + Oxygen <=> Maleylpyruvate (R02656, EC 1.13.11.4). Catalysed by gentisate 1,2-dioxygenase: gtdA (RX330_03500).
  3,4-Dihydroxybenzoate <=> 3-Carboxy-cis,cis-muconate. 3,4-Dihydroxybenzoate + Oxygen <=> 3-Carboxy-cis,cis-muconate (R01631, EC 1.13.11.3). Catalysed by protocatechuate 3,4-dioxygenase, alpha subunit: pcaG (RX330_29005), pcaG (RX330_35320); protocatechuate 3,4-dioxygenase, beta subunit: pcaH (RX330_29010), pcaH (RX330_35325).
  Formate <=> CO2. Formate + NAD+ <=> H+ + CO2 + NADH (R00519, EC 1.17.1.9). Catalysed by formate dehydrogenase iron-sulfur subunit: fdh3B (RX330_16885), RX330_25665; formate dehydrogenase beta subunit: RX330_29115.
  4-Hydroxybenzoate <=> 3,4-Dihydroxybenzoate. 4-Hydroxybenzoate + Oxygen + NADPH + H+ <=> 3,4-Dihydroxybenzoate + NADP+ + H2O (R01298, EC 1.14.13.2). Catalysed by p-hydroxybenzoate 3-monooxygenase: pobA (RX330_28995), pobA (RX330_32605).
  2,3-Dihydroxytoluene <=> 2-Hydroxy-6-keto-2,4-heptadienoate. 2,3-Dihydroxytoluene + Oxygen <=> 2-Hydroxy-6-keto-2,4-heptadienoate (R04089, EC 1.13.11.2). Catalysed by catechol 2,3-dioxygenase: RX330_34840.
  6-Oxo-1,4,5,6-tetrahydronicotinate <=> 2-Formylglutarate. 6-Oxo-1,4,5,6-tetrahydronicotinate + 2 H2O <=> 2-Formylglutarate + Ammonia (R07984, EC 3.5.2.18). Catalysed by enamidase: RX330_23150.
  2-Formylglutarate <=> (S)-2-(Hydroxymethyl)glutarate. 2-Formylglutarate + NADH + H+ <=> (S)-2-(Hydroxymethyl)glutarate + NAD+ (R07985, EC 1.1.1.291). Catalysed by 2-hydroxymethylglutarate dehydrogenase: RX330_24060, RX330_29080.
  Formaldehyde <=> S-(Hydroxymethyl)glutathione. Glutathione + Formaldehyde <=> S-(Hydroxymethyl)glutathione (R06982, EC 4.4.1.22). Catalysed by S-(hydroxymethyl)glutathione synthase: gfa (RX330_27760).
  S-Formylglutathione <=> Formate. S-Formylglutathione + H2O <=> Formate + Glutathione (R00527, EC 3.1.2.12). Catalysed by S-formylglutathione hydrolase: fghA (RX330_08770).
  2-Oxohept-3-enedioate <=> 2,4-Dihydroxyhept-2-enedioate. 2-Oxohept-3-enedioate + H2O <=> 2,4-Dihydroxyhept-2-enedioate (R04132, EC 4.2.1.-). Catalysed by 2-oxo-hept-3-ene-1,7-dioate hydratase: hpaH (RX330_26455), hpaH (RX330_33585).
  5-Hydroxyisourate <=> 5-Hydroxy-2-oxo-4-ureido-2,5-dihydro-1H-imidazole-5-carboxylate. 5-Hydroxyisourate + H2O <=> 5-Hydroxy-2-oxo-4-ureido-2,5-dihydro-1H-imidazole-5-carboxylate (R06601, EC 3.5.2.17). Catalysed by 5-hydroxyisourate hydrolase: RX330_24605.
  (S)-Allantoin <=> Allantoate. (S)-Allantoin + H2O <=> Allantoate (R02425, EC 3.5.2.5). Catalysed by allantoinase: puuE (RX330_12025).
  Urea <=> HCO3- + Ammonia. Urea + 2 H2O <=> HCO3- + 2 Ammonia (R13420, EC 3.5.1.5). Catalysed by urease subunit alpha: ureC (RX330_32210).
  Acrylic acid <=> Acrylamide. Acrylic acid + Ammonia <=> Acrylamide + H2O (R05551, EC 3.5.1.4). Catalysed by amidase: RX330_32860.
  Acrylamide <=> Acrylonitrile. Acrylamide <=> Acrylonitrile + H2O (R05379, EC 4.2.1.84). Catalysed by nitrile hydratase subunit alpha: nthA (RX330_20070); nitrile hydratase subunit beta: nthB (RX330_20065).
  3-Oxoadipate <=> 2-Maleylacetate. 3-Oxoadipate + NAD+ <=> 2-Maleylacetate + NADH + H+ (R02988, EC 1.3.1.32). Catalysed by maleylacetate reductase: RX330_24230, RX330_24850.
  3-Oxoadipate <=> 2-Maleylacetate. 3-Oxoadipate + NADP+ <=> 2-Maleylacetate + NADPH + H+ (R02989, EC 1.3.1.32). Catalysed by maleylacetate reductase: RX330_24230, RX330_24850.
  Nitrogen <=> Ammonia. 16 ATP + Nitrogen + 8 Reduced ferredoxin + 8 H+ + 16 H2O <=> 16 Orthophosphate + 16 ADP + 8 Oxidized ferredoxin + 2 Ammonia + Hydrogen (R05185, EC 1.18.6.1). Catalysed by nitrogenase molybdenum-iron protein alpha chain: nifD; nitrogenase iron protein NifH: nifH.
  Parapyruvate <=> Pyruvate. Parapyruvate <=> 2 Pyruvate (R00008, EC 4.1.3.17). Catalysed by 4-hydroxy-4-methyl-2-oxoglutarate aldolase: RX330_23080.
  D-Glucose 1-phosphate <=> UDP-glucose. UTP + D-Glucose 1-phosphate <=> Diphosphate + UDP-glucose (R00289, EC 2.7.7.9). Catalysed by UTP--glucose-1-phosphate uridylyltransferase: galU (RX330_32010).
  4-Carboxy-4-hydroxy-2-oxoadipate <=> Pyruvate + Oxaloacetate. 4-Carboxy-4-hydroxy-2-oxoadipate <=> Oxaloacetate + Pyruvate (R00350, EC 4.1.3.17). Catalysed by 4-hydroxy-4-methyl-2-oxoglutarate aldolase: RX330_23080.
  O-Phospho-L-serine <=> L-Serine. O-Phospho-L-serine + H2O <=> L-Serine + Orthophosphate (R00582, EC 3.1.3.3). Catalysed by phosphoserine phosphatase: serB (RX330_07585).
  D-Fructose 1-phosphate <=> Glycerone phosphate. D-Fructose 1-phosphate <=> Glycerone phosphate + D-Glyceraldehyde (R02568, EC 4.1.2.13). Catalysed by fructose-bisphosphate aldolase, class II: fba.
  D-Glucose 1-phosphate <=> alpha-D-Glucose. D-Glucose 1-phosphate + H2O <=> alpha-D-Glucose + Orthophosphate (R00947, EC 3.1.3.10). Catalysed by glucose-1-phosphatase: RX330_18505.
  beta-D-Glucose <=> beta-D-Glucose 6-phosphate. ATP + beta-D-Glucose <=> ADP + beta-D-Glucose 6-phosphate (R01600, EC 2.7.1.2). Catalysed by glucokinase: glk (RX330_19495).
  alpha-D-Glucose <=> alpha-D-Glucose 6-phosphate. ATP + alpha-D-Glucose <=> ADP + alpha-D-Glucose 6-phosphate (R01786, EC 2.7.1.2). Catalysed by glucokinase: glk.
  D-Glucose 1-phosphate <=> alpha-D-Glucose 6-phosphate (R00959, EC 5.4.2.2). Catalysed by phosphoglucomutase: pgm (RX330_08880).
  Pyridoxamine <=> Pyridoxal. Pyridoxamine + H2O + Oxygen <=> Pyridoxal + Ammonia + Hydrogen peroxide (R01710, EC 1.4.3.5). Catalysed by pyridoxamine 5'-phosphate oxidase: pdxH (RX330_28365).
  Pyridoxine <=> Pyridoxal. Pyridoxine + Oxygen <=> Pyridoxal + Hydrogen peroxide (R01711, EC 1.4.3.5). Catalysed by pyridoxamine 5'-phosphate oxidase: pdxH.
  O-Phospho-L-homoserine <=> L-Threonine. O-Phospho-L-homoserine + H2O <=> L-Threonine + Orthophosphate (R01466, EC 4.2.3.1). Catalysed by threonine synthase: RX330_18690.
  N-Succinyl-LL-2,6-diaminoheptanedioate <=> LL-2,6-Diaminoheptanedioate. N-Succinyl-LL-2,6-diaminoheptanedioate + H2O <=> Succinate + LL-2,6-Diaminoheptanedioate (R02734, EC 3.5.1.18). Catalysed by succinyl-diaminopimelate desuccinylase: dapE (RX330_34020).
  LL-2,6-Diaminoheptanedioate <=> meso-2,6-Diaminoheptanedioate (R02735, EC 5.1.1.7). Catalysed by diaminopimelate epimerase: dapF (RX330_01785).
  meso-2,6-Diaminoheptanedioate <=> L-Lysine. meso-2,6-Diaminoheptanedioate <=> L-Lysine + CO2 (R00451, EC 4.1.1.20). Catalysed by diaminopimelate decarboxylase: lysA (RX330_04375).
  D-Allose 6-phosphate <=> D-Allulose 6-phosphate (R09030, EC 5.3.1.6). Catalysed by ribose 5-phosphate isomerase B: rpiB.
  2-Chloromaleylacetate <=> 2-Maleylacetate. 2-Chloromaleylacetate + NADH <=> 2-Maleylacetate + NAD+ + Cl- (R05355, EC 1.3.1.32). Catalysed by maleylacetate reductase: RX330_24230, RX330_24850.
  2,3,4,5-Tetrahydrodipicolinate <=> (2S,4S)-4-Hydroxy-2,3,4,5-tetrahydrodipicolinate. 2,3,4,5-Tetrahydrodipicolinate + NAD+ + H2O <=> (2S,4S)-4-Hydroxy-2,3,4,5-tetrahydrodipicolinate + NADH + H+ (R04198, EC 1.17.1.8). Catalysed by 4-hydroxy-tetrahydrodipicolinate reductase: dapB (RX330_00755).
  2,3,4,5-Tetrahydrodipicolinate <=> (2S,4S)-4-Hydroxy-2,3,4,5-tetrahydrodipicolinate. 2,3,4,5-Tetrahydrodipicolinate + NADP+ + H2O <=> (2S,4S)-4-Hydroxy-2,3,4,5-tetrahydrodipicolinate + NADPH + H+ (R04199, EC 1.17.1.8). Catalysed by 4-hydroxy-tetrahydrodipicolinate reductase: dapB.
  2-Bromomaleylacetate <=> 2-Maleylacetate. 2-Bromomaleylacetate + NADH + H+ <=> 2-Maleylacetate + NAD+ + Bromide (R07781, EC 1.3.1.32). Catalysed by maleylacetate reductase: RX330_24230, RX330_24850.
  2,3,4,5-Tetrahydrodipicolinate <=> N-Succinyl-2-L-amino-6-oxoheptanedioate. Succinyl-CoA + 2,3,4,5-Tetrahydrodipicolinate + H2O <=> CoA + N-Succinyl-2-L-amino-6-oxoheptanedioate (R04365, EC 2.3.1.117). Catalysed by 2,3,4,5-tetrahydropyridine-2,6-dicarboxylate N-succinyltransferase: dapD (RX330_34010).
  3-Sulfocatechol <=> 2-Hydroxymuconate. 3-Sulfocatechol + Oxygen + H2O <=> 2-Hydroxymuconate + Sulfite (R07795, EC 1.13.11.2). Catalysed by catechol 2,3-dioxygenase: RX330_34840.
  3-Vinylcatechol <=> 2-Hydroxy-6-oxoocta-2,4,7-trienoate. 3-Vinylcatechol + Oxygen <=> 2-Hydroxy-6-oxoocta-2,4,7-trienoate (R05404, EC 1.13.11.2). Catalysed by catechol 2,3-dioxygenase: RX330_34840.
  Phenylpropanoate <=> cis-3-(Carboxy-ethyl)-3,5-cyclo-hexadiene-1,2-diol. Phenylpropanoate + Oxygen + NADH + H+ <=> cis-3-(Carboxy-ethyl)-3,5-cyclo-hexadiene-1,2-diol + NAD+ (R06782, EC 1.14.12.19). Catalysed by 3-phenylpropionate/trans-cinnamate dioxygenase ferredoxin reductase component: RX330_27075.
  4-Chlorocatechol <=> 5-Chloro-2-hydroxymuconic semialdehyde. 4-Chlorocatechol + Oxygen <=> 5-Chloro-2-hydroxymuconic semialdehyde (R05406, EC 1.13.11.2). Catalysed by catechol 2,3-dioxygenase: RX330_34840.
  Lactoyl-CoA <=> (S)-Lactate. Lactoyl-CoA + Acetate <=> (S)-Lactate + Acetyl-CoA (R05508, EC 2.8.3.1). Catalysed by propionate CoA-transferase: RX330_35485.
  Cyanuric acid <=> 1-Carboxybiuret. Cyanuric acid + H2O <=> 1-Carboxybiuret (R12332, EC 3.5.2.15). Catalysed by cyanuric acid amidohydrolase: RX330_06525.
  Urea-1-carboxylate <=> CO2. Urea-1-carboxylate + H2O <=> 2 CO2 + 2 Ammonia (R00005, EC 3.5.1.54). Catalysed by allophanate hydrolase: atzF (RX330_03120), atzF (RX330_34720).
  2,5-Dichloro-4-oxohex-2-enedioate <=> 2-Chloro-3-oxoadipate. 2,5-Dichloro-4-oxohex-2-enedioate + 2 NADH + 2 H+ <=> 2-Chloro-3-oxoadipate + Hydrochloric acid + 2 NAD+ (R06848, EC 1.3.1.32). Catalysed by maleylacetate reductase: RX330_24230, RX330_24850.
  Phenylacetonitrile <=> 2-Phenylacetamide. Phenylacetonitrile + H2O <=> 2-Phenylacetamide (R07854, EC 4.2.1.84). Catalysed by nitrile hydratase subunit alpha: nthA; nitrile hydratase subunit beta: nthB.
  2-Phenylacetamide <=> Phenylacetic acid. 2-Phenylacetamide + H2O <=> Phenylacetic acid + Ammonia (R02540, EC 3.5.1.4). Catalysed by amidase: RX330_32860.
  Phenylacetonitrile <=> Phenylacetic acid. Phenylacetonitrile + 2 H2O <=> Phenylacetic acid + Ammonia (R07855, EC 3.5.5.1). Catalysed by nitrilase: RX330_17110.
  Bromoxynil <=> 3,5-Dibromo-4-hydroxybenzamide. Bromoxynil + H2O <=> 3,5-Dibromo-4-hydroxybenzamide (R07780, EC 4.2.1.84). Catalysed by nitrile hydratase subunit alpha: nthA; nitrile hydratase subunit beta: nthB.
  Benzonitrile <=> Benzoate. Benzonitrile + 2 H2O <=> Benzoate + Ammonia (R05591, EC 3.5.5.1). Catalysed by nitrilase: RX330_17110.
  Benzonitrile <=> Benzamide. Benzonitrile + H2O <=> Benzamide (R05596, EC 4.2.1.84). Catalysed by nitrile hydratase subunit alpha: nthA; nitrile hydratase subunit beta: nthB.
  Benzamide <=> Benzoate. Benzamide + H2O <=> Benzoate + Ammonia (R05590, EC 3.5.1.4). Catalysed by amidase: RX330_32860.
  2,3,5-Trichloromaleylacetate <=> 2,4-Dichloro-3-oxoadipate. 2,3,5-Trichloromaleylacetate + 2 NADH + 2 H+ <=> 2,4-Dichloro-3-oxoadipate + 2 NAD+ + Hydrochloric acid (R09137, EC 1.3.1.32). Catalysed by maleylacetate reductase: RX330_24230, RX330_24850.
  2,3,5-Trichloromaleylacetate <=> 2,4-Dichloro-3-oxoadipate. 2,3,5-Trichloromaleylacetate + 2 NADPH + 2 H+ <=> 2,4-Dichloro-3-oxoadipate + 2 NADP+ + Hydrochloric acid (R09138, EC 1.3.1.32). Catalysed by maleylacetate reductase: RX330_24230, RX330_24850.
  2-Chloro-5-methylmaleylacetate <=> 5-Methylmaleylacetate. 2-Chloro-5-methylmaleylacetate + NADH + H+ <=> 5-Methylmaleylacetate + NAD+ + Hydrochloric acid (R09223, EC 1.3.1.32). Catalysed by maleylacetate reductase: RX330_24230, RX330_24850.
  5-Methylmaleylacetate <=> 2-Methyl-3-oxoadipate. 5-Methylmaleylacetate + NADH + H+ <=> 2-Methyl-3-oxoadipate + NAD+ (R09224, EC 1.3.1.32). Catalysed by maleylacetate reductase: RX330_24230, RX330_24850.

[Other genes on the map]
  prpB (RX330_24110): methylisocitrate lyase [K03417; EC 4.1.3.30]

[Modules complete in this genome]
  Pentose phosphate pathway, oxidative phase, glucose-6P => ribulose-5P (M00006)
  Pentose phosphate pathway, non-oxidative phase, fructose-6P => ribose-5P (M00007)
  Assimilatory sulfate reduction, sulfate => H2S (M00176)
  Sulfur oxidation, SOX system, thiosulfate => sulfate (M00595)
  Phosphate acetyltransferase-acetate kinase pathway, acetyl-CoA => acetate (M00579)
  CAM (Crassulacean acid metabolism), dark (M00168)
